L_lactis_fbc_delGLNS (behzadk/ParaGEM), a genome-scale metabolic model of an organism or community that the file does not name: subsystems with one or two reactions
The model file names no subsystems; reactions are grouped by the subsystem or pathway that their identifiers have in BiGG, VMH, KEGG or MetaCyc, so a group may be only a fragment of its pathway.

Ubiquinone and other terpenoid-quinone biosynthesis
- 2-Oxoglutarate + H+ + Isochorismate → 2-Succinyl-6-hydroxy-2,4-cyclohexadiene-1-carboxylate + CO2 + Pyruvate in the cytosol. 2 succinyl 6 hydroxy 2 4 cyclohexadiene 1 carboxylate synthase (EC 2.2.1.9, 2.5.1.64, 4.1.1.71), encoded by AAK04829_1.

Aromatic Compounds Degradation, B Ketoadipate pathway
- Succinyl-CoA + 3-Oxoadipate → 3-Oxoadipyl-CoA + Succinate in the cytosol. 3-oxoadipate CoA-transferase (EC 2.8.3.6), no gene assigned.

Benzoate degradation
- CoA + 3-Oxoadipyl-CoA → Acetyl-CoA + Succinyl-CoA in the cytosol. 3-oxoadipyl-CoA thiolase (EC 2.3.1.174), encoded by AAK05669_1.

Carbohydrate Metabolism
- (S)-2-Acetolactate + H+ → CO2 + R Acetoin in the cytosol. Acetolactate decarboxylase (EC 4.1.1.5), encoded by AAK05326_1.

Vitamins & Cofactor Biosynthesis
- Acyl carrier protein + H2O → Apoprotein + H+ + Pantetheine 4'-phosphate in the cytosol. [acyl-carrier-protein] phosphodiesterase (EC 3.1.4.14), encoded by AAK04479_1.

Pyruvate Met
- Acetyl phosphate + H2O → Acetate + H+ + Phosphate in the cytosol. Acylphosphatase (2) (EC 3.6.1.7), encoded by AAK04704_1.

Nucleotides
- DAMP + DATP ⇌ 2 DADP in the cytosol. Adenylate kinase (d form), encoded by AAK06175_1.

Purine metabolism (De novo)
- 5-amino-1-(5-phospho-D-ribosyl)imidazole + ATP + CO2 + H2O → 5-amino-1-(5-phospho-D-ribosyl)imidazole-4-carboxylate + ADP + 2 H+ + Phosphate in the cytosol. Phosphoribosylaminoimidazole carboxylase  ATP dependent, encoded by AAK05609_1 and AAK05610_1.

IMP Biosynthesis
- 5-amino-1-(5-phospho-D-ribosyl)imidazole + CO2 ⇌ 5-amino-1-(5-phospho-D-ribosyl)imidazole-4-carboxylate + H+ in the cytosol. Phosphoribosylaminoimidazole carboxylase (EC 4.1.1.21), no gene assigned.

Redox Metabolism
- Formaldehyde + H2O + NAD+ → Formate + 2 H+ + NADH in the cytosol. Aldehyde dehydrogenase  formaldehyde  NAD (EC 1.2.1.46), encoded by AAK05647_1.

Starch metabolism
- 199 H2O + Amylose (n=300 repeat units, alpha-1,4-glc) → 100 D-Glucose + 100 Maltose in the extracellular space. Amylose hydrolysis by alpha-1,4-amylase, encoded by AAK05777_1.

Phenylalanine, tyrosine and tryptophan biosynthesis
- Chorismate + Ammonium → Anthranilate + H+ + H2O + Pyruvate in the cytosol. Anthranilate synthase 2 (EC 4.1.3.27), encoded by AAK05567_1 and AAK05568_1.

Sulfur metabolism
- Adenosine 5'-phosphosulfate + Reduced thioredoxin → AMP + 2 H+ + Sulfite + Oxidized thioredoxin in the cytosol. Adenosine 5'-phosphosulfate reductase; (EC 1.8.4.10), no gene assigned.

ARG transport
- Ornithine [cytosol] + L-Arginine [extracellular space] ⇌ L-Arginine [cytosol] + Ornithine [extracellular space]. Arginine/ornithine antiporter, encoded by AAK06133_1.

Alternate Carbon and Nitrogen source, Amines and Polyamines Metabolism
- Betaine aldehyde + H2O + NADP+ → Glycine betaine + 2 H+ + NADPH in the cytosol. Betaine-aldehyde dehydrogenase (EC 1.2.1.8), no gene assigned.

Nitrogen metabolism
- ATP + CO2 + Ammonium ⇌ ADP + Carbamoyl phosphate + 2 H+ in the cytosol. Carbamate kinase (EC 2.7.2.2), encoded by AAK06131_1 or AAK06132_1.
- 3 Menaquinol 8 [cytosol] + 2 H+ [periplasm] + Nitrite [periplasm] → 3 Menaquinone 8 [cytosol] + 2 H2O [periplasm] + Ammonium [periplasm]. Nitrite Reductase (Menaquinole-8, periplasm), no gene assigned.

Other Amino Acid Metabolism
- Choline + NAD+ → Betaine aldehyde + H+ + NADH in the cytosol. Choline dehydrogenase (EC 1.1.1.1), encoded by AAK06253_1.
- D-Alanine + H2O + O2 → Hydrogen peroxide + Ammonium + Pyruvate in the cytosol. D amino acid oxidase (EC 1.4.3.3), encoded by AAK05971_1.

Purine metabolism
- ATP + Deoxyadenosine → ADP + DAMP + H+ in the cytosol. Deoxyadenosine kinase (EC 2.7.1.76), encoded by AAK04593_1.
- ATP + IDP → ADP + ITP in the cytosol. Nucleoside diphosphate kinase  ATPIDP (EC 2.7.4.6), no gene assigned.

Glycerolipid metabolism
- ATP + Dihydroxyacetone → ADP + Dihydroxyacetone phosphate + H+ in the cytosol. Dihydroxyacetone kinase (EC 2.7.1.29), encoded by AAK04346_1 or AAK05285_1.

Folate biosynthesis
- Dihydroneopterin → Glycolaldehyde + 2 Amino 4 hydroxy 6 hydroxymethyl 7 8 dihydropteridine in the cytosol. Dihydroneopterin aldolase, encoded by AAK05251_1.
- 4-Aminobenzoate + 2 Amino 4 hydroxy 6 hydroxymethyl 7 8 dihydropteridine → Dihydropteroate + H2O in the cytosol. Dihydropteroate synthase, encoded by AAK05253_1.

Riboflavin metabolism
- GTP + 3 H2O → Formate + 2 H+ + Diphosphate + 2 5 Diamino 6 hydroxy 4 5 phosphoribosylamino pyrimidine in the cytosol. GTP cyclohydrolase II, encoded by AAK05093_1.
- H+ + H2O + 2 5 Diamino 6 hydroxy 4 5 phosphoribosylamino pyrimidine → 5-Amino-6-(5'-phosphoribosylamino)uracil + Ammonium in the cytosol. Diaminohydroxyphosphoribosylaminopyrimidine deaminase, encoded by AAK05091_1.

Polyprenyl Metabolism
- Farnesyl diphosphate + 7 Isopentenyl diphosphate → 7 Diphosphate + All trans Decaprenyl diphosphate in the cytosol. Decaprenyl synthase (EC 2.5.1.91), no gene assigned.
- Isopentenyl diphosphate + All trans Decaprenyl diphosphate → Diphosphate + Undecaprenyl diphosphate in the cytosol. Undecaprenyl-diphosphate synthase, encoded by AAK06228_1.

Fatty Acid Degradation
- ATP + CoA + Tetradecanoate (n-C14:0) → AMP + Diphosphate + Tetradecanoyl-CoA (n-C14:0CoA) in the cytosol. Fatty acid  CoA ligase  tetradecanoate, encoded by AAK05880_1.
- ATP + CoA + Octadecanoate (n-C18:0) → AMP + Diphosphate + Stearyl CoA n C180CoA in the cytosol. Fatty acid  CoA ligase  octadecanoate (EC 6.2.1.3), encoded by AAK05880_1.

Fatty acid activation
- ATP + CoA + Hexadecanoate (n-C16:0) → AMP + Palmitoyl-CoA (n-C16:0CoA) + Diphosphate in the cytosol. Fatty acid  CoA ligase  hexadecanoate (EC 6.2.1.3), encoded by AAK05880_1.

Fatty Acid Metabolism
- ATP + 9 CoA + 7 FAD + 8 H2O + 8 NAD+ + Octadecenoate (n-C18:1) → 9 Acetyl-CoA + AMP + 7 FADH2 + 8 H+ + 8 NADH + Diphosphate in the cytosol. FAO10, no gene assigned.
- H2O + Phosphatidyl 1D myo inositol → 1,2-Diacyl-sn-glycerol (dihexadecanoyl, n-C16:0) + H+ + 1D-myo-Inositol 1-phosphate in the cytosol. PLCD, no gene assigned.

Fructose and mannose metabolism
- D-Fructose 1-phosphate ⇌ Dihydroxyacetone phosphate + D-Glyceraldehyde in the cytosol. D Fructose 1 phosphate D glyceraldehyde 3 phosphate lyase (EC 4.1.2.13), encoded by AAK06007_1.
- NAD+ + D-Sorbitol → D-Fructose + H+ + NADH in the cytosol. D sorbitol dehydrogenase  D fructose producing (EC 1.1.1.15), encoded by AAK05647_1.

Phosphate and sulfur
- Methanesulfonate + O2 + Flavin mononucleotide reduced → Formaldehyde + FMN + H+ + H2O + Sulfite in the cytosol. FmnRD dependent monooxygenase  methanesulfonate, no gene assigned.

Teichoic acid biosynthesis
- CTP + Glycerol 3-phosphate + H+ → Diphosphate + CDPglycerol in the cytosol. Glycerol-3-phosphate cytidylyltransferase (EC 2.7.7.39), encoded by AAK04316_1.

Glycine, serine and threonine metabolism
- Glycine + H+ + Lipoylprotein → CO2 + S Aminomethyldihydrolipoylprotein in the cytosol. Glycine-cleavage complex (EC 1.4.4.2), no gene assigned.

One carbon pool by folate
- 5,6,7,8-Tetrahydrofolate + S Aminomethyldihydrolipoylprotein → 5,10-Methylenetetrahydrofolate + Ammonium + Dihydrolipolprotein in the cytosol. Glycine cleavage complex (EC 2.1.2.10), no gene assigned.

Putative Transporters
- 4-Aminobutanoate [cytosol] + L-Glutamate [extracellular space] ⇌ L-Glutamate [cytosol] + 4-Aminobutanoate [extracellular space]. 4-aminobutyrate/glutamate antiport, encoded by AAK05389_1.

Glyoxylate Metabolism
- ATP + (R)-Glycerate → 3-Phospho-D-glycerate + ADP + H+ in the cytosol. Glycerate kinase (EC 2.7.1.31), encoded by AAK04954_1.

Glycogen Metabolism
- 1124 H2O + Glycogen (n=1500 repeat units) (glc alpha 1,4/6 glc) → 750 D-Glucose + 375 Maltose in the extracellular space. Glycogen hydrolysis by samylases, encoded by AAK05777_1.

Glyoxylate and dicarboxylate metabolism
- Glycine + H2O + O2 → Glyoxylate + Hydrogen peroxide + Ammonium in the cytosol. Glycine oxidase (EC 1.4.3.19, 1.4.3.3), encoded by AAK05971_1.

Glutathione metabolism
- 2 Reduced glutathione + Hydrogen peroxide → Oxidized glutathione + 2 H2O in the cytosol. Glutathione peridoxase (EC 1.11.1.9), encoded by AAK05462_1.

Central Metabolism
- Butanoyl-CoA ⇌ Isobutyryl-CoA in the cytosol. Isobutyryl-CoA mutase (EC 5.4.99.13), no gene assigned.
- Myo-Inositol + NAD+ → H+ + NADH + 2-Inosose in the cytosol. Inositol 2-dehydrogenase (EC 1.1.1.18), encoded by AAK05652_1.

ATP-driven transport
- ATP [cytosol] + H2O [cytosol] + L-Lysine [extracellular space] → ADP [cytosol] + H+ [cytosol] + L-Lysine [cytosol] + Phosphate [cytosol]. L-lysine transport via ABC system (EC 3.6.3.21), encoded by AAK06291_1.

Nicotinate and nicotinamide metabolism
- H+ + Nicotinate + 5-Phospho-alpha-D-ribose 1-diphosphate → Nicotinate D-ribonucleotide + Diphosphate in the cytosol. NAPRTase (EC 2.4.2.11), encoded by AAK05198_1.

Biomass and maintenance functions
- ATP + H2O → ADP + H+ + Phosphate in the cytosol. Nucleoside-triphosphatase (ATP) (EC 3.6.4.9), encoded by AAK04119_1 or AAK05052_1 or AAK06024_1.
- ATP + H2O → ADP + H+ + Phosphate in the cytosol. ATP maintenance requirement (EC 3.6.1.15, 3.6.1.3, 3.6.1.5), spontaneous (no gene).

Nitrite metabolism
- Nitrate + Reduced thioredoxin → H2O + Nitrite + Oxidized thioredoxin in the cytosol. NTRARz, encoded by AAK04435_1.

Valine, leucine and isoleucine degradation
- (S)-3-Methyl-2-oxopentanoate + CoA + NAD+ → CO2 + NADH + 2-Methylbutanoyl-CoA in the cytosol. 2-oxoisovalerate dehydrogenase (acylating; 3-methyl-2-oxopentanoate) (EC 1.2.1.25), no gene assigned.

TCA cycle
- ATP + Bicarbonate + Pyruvate → ADP + H+ + Oxaloacetate + Phosphate in the cytosol. Pyruvate carboxylase (EC 6.4.1.1), encoded by AAK04767_1.
- NAD+ + Dihydrolipoamide → H+ + NADH + Lipoamide in the cytosol. Pyruvate dehydrogenase (dihydrolipoamide dehydrogenase) reversible (EC 1.8.1.4), encoded by AAK04157_1 or AAK06150_1.

Gluconeogenesis
- H+ + Pyruvate + Lipoamide → CO2 + S-Acetyldihydrolipoamide in the cytosol. Pyruvate dehydrogenase (lipoamide) (EC 1.2.4.1), encoded by AAK06150_1.
- CoA + S-Acetyldihydrolipoamide ⇌ Acetyl-CoA + Dihydrolipoamide in the cytosol. Pyruvate dehydrogenase (dihydrolipoamide) reversible (EC 2.3.1.12), no gene assigned.

Pyridoxine Metabolism
- 2 Hydrogen peroxide + Pyridoxamine → 2 H2O + Ammonium + 0.5 O2 + Pyridoxal in the cytosol. Pyridoxal oxidase (EC 1.4.3.5), no gene assigned.

Secondary transporters
- H+ [extracellular space] + D-Sorbitol [extracellular space] → H+ [cytosol] + D-Sorbitol [cytosol]. D sorbitol transport in via proton symport, encoded by AAK05604_1.

Glycogen and sucrose metabolism
- H2O + Sucrose 6-phosphate → Phosphate + Sucrose in the cytosol. Sucrose-phosphate phosphatase (EC 3.1.3.24), no gene assigned.

Alanine, aspartate and glutamate metabolism
- Pyruvate + L-Serine ⇌ L-Alanine + Hydroxypyruvate in the cytosol. Serine-pyruvate aminotransferase (EC 2.6.1.51), encoded by AAK04588_1.

Oxidoreduction of electron transfer metabolites
- H+ + NADPH + Succinyl-CoA ⇌ CoA + NADP+ + Succinic semialdehyde in the cytosol. Succinyl-coA reductase (NADPH) (EC 1.2.1.76), no gene assigned.

Lipopolysaccharide biosynthesis
- DTDP-L-rhamnose + NADP+ ⇌ DTDP-4-dehydro-6-deoxy-L-mannose + H+ + NADPH in the cytosol. DTDP-4-dehydrorhamnose reductase (EC 1.1.1.133), encoded by AAK04297_1.

Glycine, serine, alanine, and threonine metabolism
- L-Allo-threonine → Acetaldehyde + Glycine in the cytosol. L-allo-Threonine Aldolase (EC 4.1.2.5), encoded by AAK04699_1.
- L-Threonine → Acetaldehyde + Glycine in the cytosol. Threonine aldolase (EC 4.1.2.5), encoded by AAK04699_1.

Thiamine metabolism
- H2O + Thiamin → 4-Amino-5-hydroxymethyl-2-methylpyrimidine + 4-Methyl-5-(2-hydroxyethyl)-thiazole + H+ in the cytosol. Thiaminase (EC 3.5.99.2), encoded by AAK05877_1.

Tryptophan metabolism
- 2-Oxoglutarate + L-Tryptophan ⇌ L-Glutamate + Indolepyruvate in the cytosol. Tryptophan transaminase (EC 2.6.1.27), encoded by AAK05937_1 or AAK06130_1.

Aminosugar metabolism
- H2O + UDP-N-acetyl-D-glucosamine → N-Acetyl-D-mannosamine + H+ + UDP in the cytosol. UDP-N-acetyl-D-glucosamine 2-epimerase (Hydrolysis) (EC 5.1.3.7), encoded by AAK05364_1.